starch synthesis in Arabidopsis thaliana
Subsystem of Model Exported from COBRA Toolbox (emilpaulitz/PCM), a genome-scale metabolic model of Arabidopsis thaliana. It holds 5 reactions and 34 genes.

reaction | equation | compartment | EC | gene rule | PMID
Phosphoglucomutase | beta-D-glucose 6-phosphate <-> Glucose 1-phosphate | chloroplast | 5.4.2.2 | CFC21_056434 or lcl_CM022221.1_prot_KAF7047511.1_617 or lcl_CM022222.1_prot_KAF7052336.1_577 | -
G1P adenylyltransferase | Adenosine 5-triphosphate + H+, proton + Glucose 1-phosphate -> Diphosphate, Pyrophosphate + ADP-Glucose | chloroplast | 2.7.7.27 | (APS2 [At1g05610] and APL2 [At1g27680]) or (APS2 [At1g05610] and APL4 [At2g21590]) or (APS2 [At1g05610] and APL3 [At4g39210]) or (APS2 [At1g05610] and (lcl_CM022223.1_prot_KAF7061856.1_5689 or lcl_CM022224.1_prot_KAF7068679.1_5986 or lcl_CM022225.1_prot_KAF7075672.1_6156 or lcl_CM022225.1_prot_KAF7075673.1_6155)) or (APL2 [At1g27680] and (lcl_CM022224.1_prot_KAF7065128.1_2316 or lcl_CM022225.1_prot_KAF7072083.1_2430 or lcl_CM022229.1_prot_KAF7095842.1_3507 or lcl_CM022229.1_prot_KAF7095843.1_3508 or lcl_CM022231.1_prot_KAF7108919.1_3512 or lcl_CM022231.1_prot_KAF7108920.1_3511)) or (APL4 [At2g21590] and (lcl_CM022224.1_prot_KAF7065128.1_2316 or lcl_CM022225.1_prot_KAF7072083.1_2430 or lcl_CM022229.1_prot_KAF7095842.1_3507 or lcl_CM022229.1_prot_KAF7095843.1_3508 or lcl_CM022231.1_prot_KAF7108919.1_3512 or lcl_CM022231.1_prot_KAF7108920.1_3511)) or (APL3 [At4g39210] and (lcl_CM022224.1_prot_KAF7065128.1_2316 or lcl_CM022225.1_prot_KAF7072083.1_2430 or lcl_CM022229.1_prot_KAF7095842.1_3507 or lcl_CM022229.1_prot_KAF7095843.1_3508 or lcl_CM022231.1_prot_KAF7108919.1_3512 or lcl_CM022231.1_prot_KAF7108920.1_3511)) or ((lcl_CM022223.1_prot_KAF7061856.1_5689 or lcl_CM022224.1_prot_KAF7068679.1_5986 or lcl_CM022225.1_prot_KAF7075672.1_6156 or lcl_CM022225.1_prot_KAF7075673.1_6155) and (lcl_CM022224.1_prot_KAF7065128.1_2316 or lcl_CM022225.1_prot_KAF7072083.1_2430 or lcl_CM022229.1_prot_KAF7095842.1_3507 or lcl_CM022229.1_prot_KAF7095843.1_3508 or lcl_CM022231.1_prot_KAF7108919.1_3512 or lcl_CM022231.1_prot_KAF7108920.1_3511)) | -
starch synthase | H2O, water + ADP-Glucose -> Adenosine 5-diphosphate + H+, proton + Starch, X+1 glucose units | chloroplast | 2.4.1.21 | CFC21_001460 or CFC21_006252 or CFC21_008416 or CFC21_010678 or CFC21_011111 or CFC21_013310 or CFC21_019054 or CFC21_031795 or CFC21_064796 or CFC21_070878 or CFC21_084490 or CFC21_089230 or CFC21_093687 or CFC21_096197 or CFC21_096901 or CFC21_107186 or CFC21_108312 | -
starch synthase | ADP-Glucose + Starch, X+1 glucose units -> Adenosine 5-diphosphate + H+, proton + Starch, X+2 glucose units | chloroplast | 2.4.1.21 | CFC21_001460 or CFC21_006252 or CFC21_008416 or CFC21_010678 or CFC21_011111 or CFC21_013310 or CFC21_019054 or CFC21_031795 or CFC21_064796 or CFC21_070878 or CFC21_084490 or CFC21_089230 or CFC21_093687 or CFC21_096197 or CFC21_096901 or CFC21_107186 or CFC21_108312 | -
starch synthase | ADP-Glucose + Starch, X+2 glucose units -> Adenosine 5-diphosphate + H+, proton + Starch, X+3 glucose units | chloroplast | 2.4.1.21 | CFC21_001460 or CFC21_006252 or CFC21_008416 or CFC21_010678 or CFC21_011111 or CFC21_013310 or CFC21_019054 or CFC21_031795 or CFC21_064796 or CFC21_070878 or CFC21_084490 or CFC21_089230 or CFC21_093687 or CFC21_096197 or CFC21_096901 or CFC21_107186 or CFC21_108312 | -

Genes: CFC21_056434, lcl_CM022221.1_prot_KAF7047511.1_617, lcl_CM022222.1_prot_KAF7052336.1_577, APS2, APL2, APL4, APL3, lcl_CM022223.1_prot_KAF7061856.1_5689, lcl_CM022224.1_prot_KAF7068679.1_5986, lcl_CM022225.1_prot_KAF7075672.1_6156, lcl_CM022225.1_prot_KAF7075673.1_6155, lcl_CM022224.1_prot_KAF7065128.1_2316, lcl_CM022225.1_prot_KAF7072083.1_2430, lcl_CM022229.1_prot_KAF7095842.1_3507, lcl_CM022229.1_prot_KAF7095843.1_3508, lcl_CM022231.1_prot_KAF7108919.1_3512, lcl_CM022231.1_prot_KAF7108920.1_3511, CFC21_001460, CFC21_006252, CFC21_008416, CFC21_010678, CFC21_011111, CFC21_013310, CFC21_019054, CFC21_031795, CFC21_064796, CFC21_070878, CFC21_084490, CFC21_089230, CFC21_093687, CFC21_096197, CFC21_096901, CFC21_107186, CFC21_108312